One subsystem of communityA_657315_3_modelXA_742726_3_model (LuisSoares/MMinte), a genome-scale metabolic model of Roseburia intestinalis M50/1: 345 reactions and 181 genes (part 2 of 2).
The model file names no subsystems; reactions are grouped by the subsystem or pathway that their identifiers have in BiGG, VMH, KEGG or MetaCyc, so a group may be only a fragment of its pathway.

101. NADH dehydrogenase demethylmenaquinone 8 28 protons
   NAD [cytosol_0] + 2.8 H [extracellular_0] + 2 Demethylmenaquinol 8 [cytosol_0] -> NADH [cytosol_0] + 3.8 H [cytosol_0] + 2 Demethylmenaquinone 8 [cytosol_0]
   Genes: unknown gene

102. folate transport via proton simport
   H [extracellular_0] + Folate [extracellular_0] -> H [cytosol_0] + Folate [cytosol_0]
   Genes: unknown gene

103. Heme transport via ABC system
   H2O [cytosol_0] + ATP [cytosol_0] + Heme [extracellular_0] -> ADP [cytosol_0] + Phosphate [cytosol_0] + Heme [cytosol_0] + H [cytosol_0]
   Genes: unknown gene

104. chloride Cl 1 transport via diffusion extracellular to periplasm
   Cl [extracellular_0] -> Cl [cytosol_0]
   Genes: unknown gene

105. calcium transport inout via proton antiporter
   Ca2 [extracellular_0] + H [cytosol_0] -> Ca2 [cytosol_0] + H [extracellular_0]
   Genes: unknown gene

106. manganese transport in via proton symport
   Mn2 [extracellular_0] + H [extracellular_0] -> Mn2 [cytosol_0] + H [cytosol_0]
   Genes: unknown gene

107. TRANS RXNBWI 115637cemaizeexpTRP
   L Tryptophan [extracellular_0] + H [extracellular_0] -> L Tryptophan [cytosol_0] + H [cytosol_0]
   Genes: unknown gene

108. EX H
   H [extracellular_0] <-> H+ [compartment u]

109. EX Fumarate
   Fumarate [extracellular_0] <-> Fumarate [compartment u]

110. EX 4 5 dihydroxy 2 3 pentanedione
   4 5 dihydroxy 2 3 pentanedione [cytosol_0] <-> 4-5-dihydroxy-2-3-pentanedione [compartment u]

111. EX 4 5 dihydroxy 2 3 pentanedione
   4 5 dihydroxy 2 3 pentanedione [cytosol_0] <-> 4-5-dihydroxy-2-3-pentanedione [compartment u]

112. EX Galactose
   Galactose [extracellular_0] <-> Galactose [compartment u]

113. EX Galactose
   Galactose [extracellular_0] <-> Galactose [compartment u]

114. EX Succinate
   Succinate [extracellular_0] <-> Succinate [compartment u]

115. EX L methionine R oxide
   L methionine R oxide [extracellular_0] <-> L-methionine R-oxide [compartment u]

116. EX Glycine
   Glycine [extracellular_0] <-> Glycine [compartment u]

117. EX ARSENOBETAINE
   ARSENOBETAINE [extracellular_0] <-> ARSENOBETAINE [compartment u]

118. EX L alanylglycine
   L alanylglycine [extracellular_0] <-> L-alanylglycine [compartment u]

119. EX ala L Thr L
   ala L Thr L [extracellular_0] <-> ala-L-Thr-L [compartment u]

120. EX ala L glu L
   ala L glu L [extracellular_0] <-> ala-L-glu-L [compartment u]

121. EX Salicin
   Salicin [extracellular_0] <-> Salicin [compartment u]

122. EX L Proline
   L Proline [extracellular_0] <-> L-Proline [compartment u]

123. EX L Proline
   L Proline [extracellular_0] <-> L-Proline [compartment u]

124. EX Na
   Na [extracellular_0] <-> Na+ [compartment u]

125. EX Cbl
   Cbl [extracellular_0] <-> Cbl [compartment u]

126. EX Cbl
   Cbl [extracellular_0] <-> Cbl [compartment u]

127. EX GLUM
   GLUM [extracellular_0] <-> GLUM [compartment u]

128. EX D Fructose
   D Fructose [extracellular_0] <-> D-Fructose [compartment u]

129. EX H2O
   H2O [extracellular_0] <-> H2O [compartment u]

130. EX L Glutamate
   L Glutamate [extracellular_0] <-> L-Glutamate [compartment u]

131. EX L Glutamate
   L Glutamate [extracellular_0] <-> L-Glutamate [compartment u]

132. EX L Leucine
   L Leucine [extracellular_0] <-> L-Leucine [compartment u]

133. EX L Leucine
   L Leucine [extracellular_0] <-> L-Leucine [compartment u]

134. EX D Mannitol
   D Mannitol [extracellular_0] <-> D-Mannitol [compartment u]

135. EX Cys Gly
   Cys Gly [extracellular_0] <-> Cys-Gly [compartment u]

136. EX NH3
   NH3 [extracellular_0] <-> NH3 [compartment u]

137. EX Fe2
   Fe2 [extracellular_0] <-> Fe2+ [compartment u]

138. EX Fe2
   Fe2 [extracellular_0] <-> Fe2+ [compartment u]

139. EX Maltose
   Maltose [extracellular_0] <-> Maltose [compartment u]

140. EX Gly Met
   Gly Met [extracellular_0] <-> Gly-Met [compartment u]

141. EX Phosphate
   Phosphate [extracellular_0] <-> Phosphate [compartment u]

142. EX L Methionine
   L Methionine [extracellular_0] <-> L-Methionine [compartment u]

143. EX L Methionine
   L Methionine [extracellular_0] <-> L-Methionine [compartment u]

144. EX ala L asp L
   ala L asp L [extracellular_0] <-> ala-L-asp-L [compartment u]

145. EX Sucrose
   Sucrose [extracellular_0] <-> Sucrose [compartment u]

146. EX L Isoleucine
   L Isoleucine [extracellular_0] <-> L-Isoleucine [compartment u]

147. EX L Isoleucine
   L Isoleucine [extracellular_0] <-> L-Isoleucine [compartment u]

148. EX Melibiose
   Melibiose [extracellular_0] <-> Melibiose [compartment u]

149. EX Dulcose
   Dulcose [extracellular_0] <-> Dulcose [compartment u]

150. EX Taurine
   Taurine [extracellular_0] <-> Taurine [compartment u]

151. EX glycogenn 1
   glycogenn 1 [cytosol_0] <-> glycogen(n-1) [compartment u]

152. EX glycogenn 1
   glycogenn 1 [cytosol_0] <-> glycogen(n-1) [compartment u]

153. EX Gly Phe
   Gly Phe [extracellular_0] <-> Gly-Phe [compartment u]

154. EX Spermidine
   Spermidine [extracellular_0] <-> Spermidine [compartment u]

155. EX Xylose
   Xylose [extracellular_0] <-> Xylose [compartment u]

156. EX Xylose
   Xylose [extracellular_0] <-> Xylose [compartment u]

157. EX D Methionine
   D Methionine [extracellular_0] <-> D-Methionine [compartment u]

158. EX N Acetyl D glucosamine
   N Acetyl D glucosamine [extracellular_0] <-> N-Acetyl-D-glucosamine [compartment u]

159. EX L Alanine
   L Alanine [extracellular_0] <-> L-Alanine [compartment u]

160. EX Gly Cys
   Gly Cys [extracellular_0] <-> Gly-Cys [compartment u]

161. EX Ursin
   Ursin [extracellular_0] <-> Ursin [compartment u]

162. EX Putrescine
   Putrescine [extracellular_0] <-> Putrescine [compartment u]

163. EX Gly Gln
   Gly Gln [extracellular_0] <-> Gly-Gln [compartment u]

164. EX Riboflavin
   Riboflavin [extracellular_0] <-> Riboflavin [compartment u]

165. EX Riboflavin
   Riboflavin [extracellular_0] <-> Riboflavin [compartment u]

166. EX L Arabinose
   L Arabinose [extracellular_0] <-> L-Arabinose [compartment u]

167. EX L Arabinose
   L Arabinose [extracellular_0] <-> L-Arabinose [compartment u]

168. EX Amylotriose
   Amylotriose [extracellular_0] <-> Amylotriose [compartment u]

169. EX Sorbitol
   Sorbitol [extracellular_0] <-> Sorbitol [compartment u]

170. EX Vitamin B12r
   Vitamin B12r [extracellular_0] <-> Vitamin B12r [compartment u]

171. EX Vitamin B12r
   Vitamin B12r [extracellular_0] <-> Vitamin B12r [compartment u]

172. EX D Alanine
   D Alanine [extracellular_0] <-> D-Alanine [compartment u]

173. EX D Mannose
   D Mannose [extracellular_0] <-> D-Mannose [compartment u]

174. EX Thyminose
   Thyminose [extracellular_0] <-> Thyminose [compartment u]

175. EX Gly Tyr
   Gly Tyr [extracellular_0] <-> Gly-Tyr [compartment u]

176. EX Sulfate
   Sulfate [extracellular_0] <-> Sulfate [compartment u]

177. EX Sulfate
   Sulfate [extracellular_0] <-> Sulfate [compartment u]

178. EX fe3
   fe3 [extracellular_0] <-> fe3 [compartment u]

179. EX fe3
   fe3 [extracellular_0] <-> fe3 [compartment u]

180. EX BET
   BET [extracellular_0] <-> BET [compartment u]

181. EX Co2
   Co2 [extracellular_0] <-> Co2+ [compartment u]

182. EX Co2
   Co2 [extracellular_0] <-> Co2+ [compartment u]

183. EX L Methionine S oxide
   L Methionine S oxide [extracellular_0] <-> L-Methionine S-oxide [compartment u]

184. EX Ala Leu
   Ala Leu [extracellular_0] <-> Ala-Leu [compartment u]

185. EX Nitrate
   Nitrate [extracellular_0] <-> Nitrate [compartment u]

186. EX gly asp L
   gly asp L [extracellular_0] <-> gly-asp-L [compartment u]

187. EX D Glucose
   D Glucose [extracellular_0] <-> D-Glucose [compartment u]

188. EX D Glucose
   D Glucose [extracellular_0] <-> D-Glucose [compartment u]

189. EX TRHL
   TRHL [extracellular_0] <-> TRHL [compartment u]

190. EX gly pro L
   gly pro L [extracellular_0] <-> gly-pro-L [compartment u]

191. EX H2S2O3
   H2S2O3 [extracellular_0] <-> H2S2O3 [compartment u]

192. EX Maltohexaose
   Maltohexaose [extracellular_0] <-> Maltohexaose [compartment u]

193. EX Gly Leu
   Gly Leu [extracellular_0] <-> Gly-Leu [compartment u]

194. EX BIOT
   BIOT [extracellular_0] <-> BIOT [compartment u]

195. EX O2
   O2 [extracellular_0] <-> O2 [compartment u]

196. EX Vitamin B12
   Vitamin B12 [extracellular_0] <-> Vitamin B12 [compartment u]

197. EX Vitamin B12
   Vitamin B12 [extracellular_0] <-> Vitamin B12 [compartment u]

198. EX Choline
   Choline [extracellular_0] <-> Choline [compartment u]

199. EX gly glu L
   gly glu L [extracellular_0] <-> gly-glu-L [compartment u]

200. EX L Valine
   L Valine [extracellular_0] <-> L-Valine [compartment u]

201. EX Ala Gln
   Ala Gln [extracellular_0] <-> Ala-Gln [compartment u]

202. EX Uracil
   Uracil [extracellular_0] <-> Uracil [compartment u]

203. EX met L ala L
   met L ala L [extracellular_0] <-> met-L-ala-L [compartment u]

204. EX gly asn L
   gly asn L [extracellular_0] <-> gly-asn-L [compartment u]

205. EX Ala His
   Ala His [extracellular_0] <-> Ala-His [compartment u]

206. EX CO2
   CO2 [extracellular_0] <-> CO2 [compartment u]

207. EX Biomass
   Biomass [cytosol_0] <-> Biomass [compartment u]

208. EX Biomass
   Biomass [cytosol_0] <-> Biomass [compartment u]

209. EX L Histidine
   L Histidine [extracellular_0] <-> L-Histidine [compartment u]

210. EX L Histidine
   L Histidine [extracellular_0] <-> L-Histidine [compartment u]

211. EX Guanosine
   Guanosine [extracellular_0] <-> Guanosine [compartment u]

212. EX Guanosine
   Guanosine [extracellular_0] <-> Guanosine [compartment u]

213. EX Thiamine phosphate
   Thiamine phosphate [extracellular_0] <-> Thiamine phosphate [compartment u]

214. EX Thiamine phosphate
   Thiamine phosphate [extracellular_0] <-> Thiamine phosphate [compartment u]

215. EX Folate
   Folate [extracellular_0] <-> Folate [compartment u]

216. EX Folate
   Folate [extracellular_0] <-> Folate [compartment u]

217. EX Heme
   Heme [extracellular_0] <-> Heme [compartment u]

218. EX Heme
   Heme [extracellular_0] <-> Heme [compartment u]

219. EX Cl
   Cl [extracellular_0] <-> Cl- [compartment u]

220. EX Cl
   Cl [extracellular_0] <-> Cl- [compartment u]

221. EX Zn2
   Zn2 [extracellular_0] <-> Zn2+ [compartment u]

222. EX Zn2
   Zn2 [extracellular_0] <-> Zn2+ [compartment u]

223. EX Ca2
   Ca2 [extracellular_0] <-> Ca2+ [compartment u]

224. EX Ca2
   Ca2 [extracellular_0] <-> Ca2+ [compartment u]

225. EX Mn2
   Mn2 [extracellular_0] <-> Mn2+ [compartment u]

226. EX Mn2
   Mn2 [extracellular_0] <-> Mn2+ [compartment u]

227. EX L Tryptophan
   L Tryptophan [extracellular_0] <-> L-Tryptophan [compartment u]

228. EX L Tryptophan
   L Tryptophan [extracellular_0] <-> L-Tryptophan [compartment u]

229. TRANS RXN 203ce
   H [extracellular_0] + Adenosine [extracellular_0] <-> H [cytosol_0] + Adenosine [cytosol_0]
   Genes: fig|742726.3.peg.2297

230. TRANS RXN4LZ 7041ce
   Urea [extracellular_0] <-> Urea [cytosol_0]
   Genes: fig|742726.3.peg.2038

231. hydrogenase ubiquinone 8 2 protons periplasm
   2 H [cytosol_0] + H2 [cytosol_0] + Ubiquinone 8 [cytosol_0] -> 2 H [extracellular_0] + Ubiquinol 8 [cytosol_0]
   Genes: ((fig|742726.3.peg.2025) and (fig|742726.3.peg.2024)) or ((fig|742726.3.peg.966) and (fig|742726.3.peg.2026) and unknown genes

232. Lead Pb2 ABC transporter
   H2O [cytosol_0] + ATP [cytosol_0] + Pb [cytosol_0] -> ADP [cytosol_0] + Phosphate [cytosol_0] + H [cytosol_0] + Pb [extracellular_0]
   Genes: fig|742726.3.peg.2371

233. TRANS RXN 108Fcp
   H [extracellular_0] + Deoxyuridine [extracellular_0] <-> H [cytosol_0] + Deoxyuridine [cytosol_0]
   Genes: fig|742726.3.peg.2297

234. phosphate ABC transporter permease protein
   PPi [cytosol_0] + H [cytosol_0] -> PPi [extracellular_0] + H [extracellular_0]
   Genes: (fig|742726.3.peg.2469) or (fig|742726.3.peg.2014)

235. Cadmium translocating P type ATPase
   H2O [cytosol_0] + ATP [cytosol_0] + Cd2 [cytosol_0] -> ADP [cytosol_0] + Phosphate [cytosol_0] + H [cytosol_0] + Cd2 [extracellular_0]
   Genes: fig|742726.3.peg.2371

236. cadminum transport out via antiport
   H [extracellular_0] + K [extracellular_0] + Cd2 [cytosol_0] <-> H [cytosol_0] + K [cytosol_0] + Cd2 [extracellular_0]
   Genes: fig|742726.3.peg.2047

237. ZN2t4
   Zn2 [cytosol_0] + H [extracellular_0] + K [extracellular_0] <-> Zn2 [extracellular_0] + H [cytosol_0] + K [cytosol_0]
   Genes: fig|742726.3.peg.2047

238. zinc transport via ABC system
   H2O [cytosol_0] + ATP [cytosol_0] + Zn2 [extracellular_0] -> ADP [cytosol_0] + Phosphate [cytosol_0] + Zn2 [cytosol_0] + H [cytosol_0]
   Genes: (fig|742726.3.peg.2055) and (fig|742726.3.peg.2054) and unknown gene

239. TRANS RXNBWI 115525cemaizeexpK
   H [extracellular_0] + K [cytosol_0] <-> H [cytosol_0] + K [extracellular_0]
   Genes: (fig|742726.3.peg.1379) or (fig|742726.3.peg.1380)

240. K importing ATPase
   H2O [cytosol_0] + ATP [cytosol_0] + K [extracellular_0] -> ADP [cytosol_0] + Phosphate [cytosol_0] + H [cytosol_0] + K [cytosol_0]
   Genes: (fig|742726.3.peg.115) or (fig|742726.3.peg.114) or (fig|742726.3.peg.116)

241. TRANS RXN 187ce
   K [extracellular_0] <-> K [cytosol_0]
   Genes: fig|742726.3.peg.22

242. EX K
   K [extracellular_0] <-> K+ [compartment u]

243. ABC 5 RXNcp
   H2O [cytosol_0] + ATP [cytosol_0] + Cbl [extracellular_0] -> ADP [cytosol_0] + Phosphate [cytosol_0] + H [cytosol_0] + Cbl [cytosol_0]
   Genes: unknown gene and (fig|742726.3.peg.2532) and ((fig|742726.3.peg.2531) or (fig|742726.3.peg.201)) and (fig|742726.3.peg.2530)

244. TRANS RXNBWI 115572cemaizeexpINOSINE
   H [extracellular_0] + Inosine [extracellular_0] <-> H [cytosol_0] + Inosine [cytosol_0]
   Genes: fig|742726.3.peg.2297

245. TRANS RXNBWI 115401cemaizeexpOH
   H2O [cytosol_0] -> H2O [extracellular_0]
   Genes: unknown gene

246. Transport of cytidine extracellular
   H [extracellular_0] + Cytidine [extracellular_0] <-> H [cytosol_0] + Cytidine [cytosol_0]
   Genes: fig|742726.3.peg.2297

247. TRANS RXNBWI 115531ce
   H [extracellular_0] + Glycerol 3 phosphate [extracellular_0] <-> H [cytosol_0] + Glycerol 3 phosphate [cytosol_0]
   Genes: RefSeq.742726.3.ADLE01000007.CDS.158323.159648.rev or (fig|742726.3.peg.978)

248. Transport of thymidine extracellular
   H [extracellular_0] + Thymidine [extracellular_0] <-> H [cytosol_0] + Thymidine [cytosol_0]
   Genes: fig|742726.3.peg.2297

249. L arabinose transport via proton symport
   H [extracellular_0] + L Arabinose [extracellular_0] <-> H [cytosol_0] + L Arabinose [cytosol_0]
   Genes: fig|742726.3.peg.1166

250. chromate transport out via proton antiport
   H [extracellular_0] + chromate [cytosol_0] <-> H [cytosol_0] + chromate [extracellular_0]
   Genes: (fig|742726.3.peg.1731) or (fig|742726.3.peg.1732)

251. EX chromate
   chromate [extracellular_0] <-> chromate [compartment u]

252. iron II transport via ABC system
   H2O [cytosol_0] + ATP [cytosol_0] + Fe2 [extracellular_0] -> ADP [cytosol_0] + Phosphate [cytosol_0] + H [cytosol_0] + Fe2 [cytosol_0]
   Genes: fig|742726.3.peg.1684

253. cytochrome oxidase bo3 ubiquinol 8 25 protons
   0.5 O2 [cytosol_0] + 2.5 H [cytosol_0] + Ubiquinol 8 [cytosol_0] -> H2O [cytosol_0] + 2.5 H [extracellular_0] + Ubiquinone 8 [cytosol_0]
   Genes: ((fig|742726.3.peg.966) and (fig|742726.3.peg.967)) or unknown genes and (fig|742726.3.peg.2757) and unknown genes

254. Transport of deoxyadenosine extracellular
   H [extracellular_0] + Deoxyadenosine [extracellular_0] <-> H [cytosol_0] + Deoxyadenosine [cytosol_0]
   Genes: (fig|742726.3.peg.2297) and unknown gene

255. Uridine permease
   H [extracellular_0] + Uridine [extracellular_0] <-> H [cytosol_0] + Uridine [cytosol_0]
   Genes: fig|742726.3.peg.2297

256. Transport of deoxycytidine extracellular
   H [extracellular_0] + Deoxycytidine [extracellular_0] <-> H [cytosol_0] + Deoxycytidine [cytosol_0]
   Genes: fig|742726.3.peg.2297

257. D xylose transport in via proton symport
   H [extracellular_0] + Xylose [extracellular_0] <-> H [cytosol_0] + Xylose [cytosol_0]
   Genes: (fig|742726.3.peg.1166) or (unknown gene and (fig|742726.3.peg.477))

258. deoxyguanosine transport in via proton symport periplasm
   H [extracellular_0] + Deoxyguanosine [extracellular_0] <-> H [cytosol_0] + Deoxyguanosine [cytosol_0]
   Genes: fig|742726.3.peg.2297

259. NADH dehydrogenase ubiquinone 8 35 protons
   NADH [cytosol_0] + 4.5 H [cytosol_0] + Ubiquinone 8 [cytosol_0] <-> NAD [cytosol_0] + 3.5 H [extracellular_0] + Ubiquinol 8 [cytosol_0]
   Genes: (fig|742726.3.peg.2228) and (fig|742726.3.peg.2227) and (fig|742726.3.peg.2229) and (fig|742726.3.peg.2225) and unknown gene and (fig|742726.3.peg.2239) and (fig|742726.3.peg.2241) and (fig|742726.3.peg.2230) and unknown gene and (fig|742726.3.peg.2226) and unknown gene and (fig|742726.3.peg.2240) and (fig|742726.3.peg.2242) and (fig|742726.3.peg.2240)

260. TRANS RXN 108Ecp
   H [extracellular_0] + Deoxyinosine [extracellular_0] <-> H [cytosol_0] + Deoxyinosine [cytosol_0]
   Genes: fig|742726.3.peg.2297

261. ATP phosphohydrolase vitamin B12 importing
   H2O [cytosol_0] + ATP [cytosol_0] + Vitamin B12r [extracellular_0] -> ADP [cytosol_0] + Phosphate [cytosol_0] + H [cytosol_0] + Vitamin B12r [cytosol_0]
   Genes: (fig|742726.3.peg.2532) and ((fig|742726.3.peg.2531) or (fig|742726.3.peg.201)) and (fig|742726.3.peg.2530)

262. D galactose transport in via proton symport
   H [extracellular_0] + Galactose [extracellular_0] <-> H [cytosol_0] + Galactose [cytosol_0]
   Genes: fig|742726.3.peg.1166

263. F1 ATPase
   ADP [cytosol_0] + Phosphate [cytosol_0] + 4 H [extracellular_0] <-> H2O [cytosol_0] + ATP [cytosol_0] + 3 H [cytosol_0]
   Genes: unknown gene and (fig|742726.3.peg.2233) and (fig|742726.3.peg.2234) and unknown gene and (fig|742726.3.peg.2238) and (fig|742726.3.peg.2231) and (fig|742726.3.peg.2232) and unknown gene and (fig|742726.3.peg.2237)

264. Inorganic phosphate transporter
   Phosphate [cytosol_0] + H [cytosol_0] -> Phosphate [extracellular_0] + H [extracellular_0]
   Genes: (fig|742726.3.peg.2469) or (fig|742726.3.peg.2014)

265. formate transport in via proton symport
   Formate [extracellular_0] + H [extracellular_0] <-> Formate [cytosol_0] + H [cytosol_0]
   Genes: fig|742726.3.peg.1605

266. ATP phosphohydrolase ferric ion transporting
   H2O [cytosol_0] + ATP [cytosol_0] + fe3 [extracellular_0] -> ADP [cytosol_0] + Phosphate [cytosol_0] + H [cytosol_0] + fe3 [cytosol_0]
   Genes: unknown gene

267. TRANS RXNBWI 115525cemaizeexpNA
   H [cytosol_0] + Na [extracellular_0] <-> H [extracellular_0] + Na [cytosol_0]
   Genes: (fig|742726.3.peg.1660) or ((fig|742726.3.peg.2634) or (fig|742726.3.peg.2616)) or (RefSeq.742726.3.ADLE01000008.CDS.131697.133220.rev and ((fig|742726.3.peg.2634) or (fig|742726.3.peg.2616)))

268. phosphate transport inout via three Na symporter
   Phosphate [extracellular_0] + 3 Na [extracellular_0] <-> Phosphate [cytosol_0] + 3 Na [cytosol_0]
   Genes: fig|742726.3.peg.2799

269. TRANS RXNBWI 115572cemaizeexpGUANOSINE
   H [extracellular_0] + Guanosine [extracellular_0] <-> H [cytosol_0] + Guanosine [cytosol_0]
   Genes: fig|742726.3.peg.2297

270. Nitrate reductase Ubiquinol 8 periplasm
   2 H [cytosol_0] + Nitrate [cytosol_0] + Ubiquinol 8 [cytosol_0] -> H2O [cytosol_0] + 2 H [extracellular_0] + Nitrite [cytosol_0] + Ubiquinone 8 [cytosol_0]
   Genes: unknown genes and (fig|742726.3.peg.2130) and unknown gene

271. chloride Cl 1 transport via diffusion extracellular to periplasm
   Cl [cytosol_0] <-> Cl [extracellular_0]
   Genes: fig|742726.3.peg.428

272. Mercury Hg2 ABC transporter periplasm
   H2O [cytosol_0] + ATP [cytosol_0] + Hg2 [cytosol_0] -> ADP [cytosol_0] + Phosphate [cytosol_0] + H [cytosol_0] + Hg2 [extracellular_0]
   Genes: fig|742726.3.peg.2371

273. Hydrogenase Demethylmenaquinone 8 2 protons periplasm
   2 H [cytosol_0] + H2 [cytosol_0] + 2 Demethylmenaquinone 8 [cytosol_0] -> 2 H [extracellular_0] + 2 Demethylmenaquinol 8 [cytosol_0]
   Genes: (fig|742726.3.peg.2025) and (fig|742726.3.peg.2024)

274. sulfate transport in via proton symport
   Sulfate [extracellular_0] + H [extracellular_0] <-> Sulfate [cytosol_0] + H [cytosol_0]
   Genes: RefSeq.742726.3.ADLE01000018.CDS.18695.20380.fwd or (fig|742726.3.peg.2674)

275. TRANS RXNAVI 26568ce
   O2 [extracellular_0] <-> O2 [cytosol_0]
   Genes: unknown gene

276. Vitamin ABC transport
   H2O [cytosol_0] + ATP [cytosol_0] + Vitamin B12 [extracellular_0] -> ADP [cytosol_0] + Phosphate [cytosol_0] + H [cytosol_0] + Vitamin B12 [cytosol_0]
   Genes: (fig|742726.3.peg.2532) and ((fig|742726.3.peg.2531) or (fig|742726.3.peg.201)) and (fig|742726.3.peg.2530)

277. L rhamnose transport via proton symport
   H [extracellular_0] + L Rhamnose [extracellular_0] <-> H [cytosol_0] + L Rhamnose [cytosol_0]
   Genes: fig|742726.3.peg.989

278. L lysine transport out via proton antiport reversible
   L Lysine [cytosol_0] + H [extracellular_0] <-> L Lysine [extracellular_0] + H [cytosol_0]
   Genes: fig|742726.3.peg.1866

279. EX L Lysine
   L Lysine [extracellular_0] <-> L-Lysine [compartment u]

280. CO2 transporter via diffusion
   CO2 [extracellular_0] <-> CO2 [cytosol_0]
   Genes: unknown gene

281. cobalt Co2 transport via diffusion extracellular to periplasm
   Co2 [extracellular_0] -> Co2 [cytosol_0]
   Genes: unknown gene

282. TRANS RXNBWI 115637cemaizeexpLEU
   H [extracellular_0] + L Leucine [extracellular_0] -> H [cytosol_0] + L Leucine [cytosol_0]
   Genes: unknown gene

283. TRANS RXNBWI 115637cemaizeexpARG
   L Arginine [extracellular_0] + H [extracellular_0] -> L Arginine [cytosol_0] + H [cytosol_0]
   Genes: unknown gene

284. D glucose transport via PEP Pyr PTS
   D Glucose [extracellular_0] + Phosphoenolpyruvate [cytosol_0] -> Pyruvate [cytosol_0] + D glucose 6 phosphate [cytosol_0]
   Genes: unknown gene

285. TRANS RXNBWI 115637cemaizeexpTRP
   L Tryptophan [extracellular_0] + H [extracellular_0] -> L Tryptophan [cytosol_0] + H [cytosol_0]
   Genes: unknown gene

286. Trimetaphosphate transport in via proton symport
   H [extracellular_0] + Thiamine phosphate [extracellular_0] -> H [cytosol_0] + Thiamine phosphate [cytosol_0]
   Genes: unknown gene

287. folate transport via proton simport
   H [extracellular_0] + Folate [extracellular_0] -> H [cytosol_0] + Folate [cytosol_0]
   Genes: unknown gene

288. Heme transport via ABC system
   H2O [cytosol_0] + ATP [cytosol_0] + Heme [extracellular_0] -> ADP [cytosol_0] + Phosphate [cytosol_0] + Heme [cytosol_0] + H [cytosol_0]
   Genes: unknown gene

289. TRANS RXNBWI 115637cemaizeexpILE
   H [extracellular_0] + L Isoleucine [extracellular_0] -> H [cytosol_0] + L Isoleucine [cytosol_0]
   Genes: unknown gene

290. TRANS RXNBWI 115637cemaizeexpPHE
   L Phenylalanine [extracellular_0] + H [extracellular_0] -> L Phenylalanine [cytosol_0] + H [cytosol_0]
   Genes: unknown gene

291. L proline transport via diffusion extracellular to periplasm
   L Proline [extracellular_0] -> L Proline [cytosol_0]
   Genes: unknown gene

292. TRANS RXN 117cp
   PAN [extracellular_0] + Na [extracellular_0] -> PAN [cytosol_0] + Na [cytosol_0]
   Genes: unknown gene

293. TRANS RXNBWI 115637cemaizeexpHIS
   H [extracellular_0] + L Histidine [extracellular_0] -> H [cytosol_0] + L Histidine [cytosol_0]
   Genes: unknown gene

294. nonpolar amino acid transporting ATPase
   H2O [cytosol_0] + ATP [cytosol_0] + L Methionine [extracellular_0] -> ADP [cytosol_0] + Phosphate [cytosol_0] + L Methionine [cytosol_0] + H [cytosol_0]
   Genes: unknown gene

295. riboflavin transport in via proton symport
   H [extracellular_0] + Riboflavin [extracellular_0] -> H [cytosol_0] + Riboflavin [cytosol_0]
   Genes: unknown gene

296. TRANS RXNBWI 115637cemaizeexpTYR
   H [extracellular_0] + L Tyrosine [extracellular_0] -> H [cytosol_0] + L Tyrosine [cytosol_0]
   Genes: unknown gene

297. calcium transport inout via proton antiporter
   Ca2 [extracellular_0] + H [cytosol_0] -> Ca2 [cytosol_0] + H [extracellular_0]
   Genes: unknown gene

298. manganese transport in via proton symport
   Mn2 [extracellular_0] + H [extracellular_0] -> Mn2 [cytosol_0] + H [cytosol_0]
   Genes: unknown gene

299. TRANS RXNBWI 115637cemaizeexpGLT
   L Glutamate [extracellular_0] + H [extracellular_0] -> L Glutamate [cytosol_0] + H [cytosol_0]
   Genes: unknown gene

300. EX H
   H [extracellular_0] <-> H+ [compartment u]

301. EX Adenosine
   Adenosine [extracellular_0] <-> Adenosine [compartment u]

302. EX Urea
   Urea [extracellular_0] <-> Urea [compartment u]

303. EX Deoxyuridine
   Deoxyuridine [extracellular_0] <-> Deoxyuridine [compartment u]

304. EX PPi
   PPi [extracellular_0] <-> PPi [compartment u]

305. EX Inosine
   Inosine [extracellular_0] <-> Inosine [compartment u]

306. EX H2O
   H2O [extracellular_0] <-> H2O [compartment u]

307. EX Cytidine
   Cytidine [extracellular_0] <-> Cytidine [compartment u]

308. EX Glycerol 3 phosphate
   Glycerol 3 phosphate [extracellular_0] <-> Glycerol-3-phosphate [compartment u]

309. EX Thymidine
   Thymidine [extracellular_0] <-> Thymidine [compartment u]

310. EX Deoxyadenosine
   Deoxyadenosine [extracellular_0] <-> Deoxyadenosine [compartment u]

311. EX Uridine
   Uridine [extracellular_0] <-> Uridine [compartment u]

312. EX Deoxycytidine
   Deoxycytidine [extracellular_0] <-> Deoxycytidine [compartment u]

313. EX Deoxyguanosine
   Deoxyguanosine [extracellular_0] <-> Deoxyguanosine [compartment u]

314. EX Deoxyinosine
   Deoxyinosine [extracellular_0] <-> Deoxyinosine [compartment u]

315. EX Phosphate
   Phosphate [extracellular_0] <-> Phosphate [compartment u]

316. EX Formate
   Formate [extracellular_0] <-> Formate [compartment u]

317. EX Na
   Na [extracellular_0] <-> Na+ [compartment u]

318. EX O2
   O2 [extracellular_0] <-> O2 [compartment u]

319. EX L Rhamnose
   L Rhamnose [extracellular_0] <-> L-Rhamnose [compartment u]

320. EX CO2
   CO2 [extracellular_0] <-> CO2 [compartment u]

321. EX L Arginine
   L Arginine [extracellular_0] <-> L-Arginine [compartment u]

322. EX L Phenylalanine
   L Phenylalanine [extracellular_0] <-> L-Phenylalanine [compartment u]

323. EX PAN
   PAN [extracellular_0] <-> PAN [compartment u]

324. EX L Tyrosine
   L Tyrosine [extracellular_0] <-> L-Tyrosine [compartment u]

325. Copper transport via ABC system
   H2O [cytosol_0] + ATP [cytosol_0] + Cu2 [extracellular_0] -> ADP [cytosol_0] + Phosphate [cytosol_0] + Cu2 [cytosol_0] + H [cytosol_0]
   Genes: (fig|657315.3.peg.1352) or (fig|657315.3.peg.3072) or (fig|657315.3.peg.3184) or (fig|657315.3.peg.3186) or (fig|657315.3.peg.2683) or (fig|657315.3.peg.2607)

326. Copper transporting ATPase
   H2O [cytosol_0] + ATP [cytosol_0] + Cu2 [cytosol_0] -> ADP [cytosol_0] + Phosphate [cytosol_0] + Cu2 [extracellular_0] + H [cytosol_0]
   Genes: (fig|657315.3.peg.1352) or (fig|657315.3.peg.3072) or (fig|657315.3.peg.3184) or (fig|657315.3.peg.3186) or (fig|657315.3.peg.2683) or (fig|657315.3.peg.2607)

327. EX Cu2
   Cu2 [extracellular_0] <-> Cu2+ [compartment u]

328. EX Cu2
   Cu2 [extracellular_0] <-> Cu2+ [compartment u]

329. Mg2 importing ATPase
   H2O [cytosol_0] + ATP [cytosol_0] + Mg [extracellular_0] -> ADP [cytosol_0] + Phosphate [cytosol_0] + H [cytosol_0] + Mg [cytosol_0]
   Genes: unknown gene

330. TRANS RXN 141ce
   Mg [cytosol_0] <-> Mg [extracellular_0]
   Genes: fig|657315.3.peg.2473

331. EX Mg
   Mg [extracellular_0] <-> Mg [compartment u]

332. EX Mg
   Mg [extracellular_0] <-> Mg [compartment u]

333. monosaccharide transporting ATPase
   H2O [cytosol_0] + ATP [cytosol_0] + D Ribose [extracellular_0] -> ADP [cytosol_0] + Phosphate [cytosol_0] + H [cytosol_0] + D Ribose [cytosol_0]
   Genes: unknown genes and ((fig|657315.3.peg.1949) or (fig|657315.3.peg.2272)) and unknown gene

334. D ribose transport out via ABC system
   H2O [cytosol_0] + ATP [cytosol_0] + D Ribose [cytosol_0] -> ADP [cytosol_0] + Phosphate [cytosol_0] + H [cytosol_0] + D Ribose [extracellular_0]
   Genes: unknown genes and ((fig|657315.3.peg.1949) or (fig|657315.3.peg.2272)) and unknown gene

335. EX D Ribose
   D Ribose [extracellular_0] <-> D-Ribose [compartment u]

336. TRANS RXNBWI 115525cemaizeexpK
   H [extracellular_0] + K [cytosol_0] <-> H [cytosol_0] + K [extracellular_0]
   Genes: (fig|657315.3.peg.1888) or (fig|657315.3.peg.2475) or ((fig|657315.3.peg.1887) or (fig|657315.3.peg.2476))

337. TRANS RXN 187ce
   K [extracellular_0] <-> K [cytosol_0]
   Genes: (fig|657315.3.peg.2802) or (fig|657315.3.peg.2400)

338. ZN2t4
   Zn2 [extracellular_0] + H [cytosol_0] + K [cytosol_0] -> Zn2 [cytosol_0] + H [extracellular_0] + K [extracellular_0]
   Genes: unknown gene

339. EX K
   K [extracellular_0] <-> K+ [compartment u]

340. Copper transport via ABC system
   H2O [cytosol_0] + ATP [cytosol_0] + Cu2 [extracellular_0] -> ADP [cytosol_0] + Phosphate [cytosol_0] + Cu2 [cytosol_0] + H [cytosol_0]
   Genes: fig|742726.3.peg.2371

341. Copper transporting ATPase
   H2O [cytosol_0] + ATP [cytosol_0] + Cu2 [cytosol_0] -> ADP [cytosol_0] + Phosphate [cytosol_0] + Cu2 [extracellular_0] + H [cytosol_0]
   Genes: fig|742726.3.peg.2371

342. Mg2 importing ATPase
   H2O [cytosol_0] + ATP [cytosol_0] + Mg [extracellular_0] -> ADP [cytosol_0] + Phosphate [cytosol_0] + H [cytosol_0] + Mg [cytosol_0]
   Genes: unknown gene

343. TRANS RXN 141ce
   Mg [cytosol_0] <-> Mg [extracellular_0]
   Genes: RefSeq_._742726_._3_._ADLE01000001_._CDS_._565592_._566941_._fwd

344. Hydrogenase menaquinone8 2 protons periplasm
   2 H [cytosol_0] + H2 [cytosol_0] + Menaquinone 8 [cytosol_0] -> 2 H [extracellular_0] + Menaquinol 8 [cytosol_0]
   Genes: (fig|742726.3.peg.2025) and (fig|742726.3.peg.2024)

345. cytochrome oxidase bd menaquinol 8 2 protons periplasm
   0.5 O2 [cytosol_0] + 2 H [cytosol_0] + Menaquinol 8 [cytosol_0] -> H2O [cytosol_0] + 2 H [extracellular_0] + Menaquinone 8 [cytosol_0]
   Genes: (fig|742726.3.peg.966) or (fig|742726.3.peg.967) or (fig|742726.3.peg.2757)

Subsystem: Transport